A KEGG organism pathway
Organism: Arthrobacter sp. PAMC 25486 (Prokaryotes > Bacteria > Actinomycetota > Arthrobacter)
The steps and any description are KEGG's general ones. This genome's genes are matched to them by orthology.

## Reaction sequence 1
(1) 3-Phospho-D-glycerate => 3-Phosphonooxypyruvate. 3-Phospho-D-glycerate + NAD+ <=> 3-Phosphonooxypyruvate + NADH + H+ (R01513, EC 1.1.1.95). Catalysed by D-3-phosphoglycerate dehydrogenase / 2-oxoglutarate reductase: ART_1350, ART_1356.
(2) 3-Phosphonooxypyruvate => O-Phospho-L-serine. O-Phospho-L-serine + 2-Oxoglutarate <=> 3-Phosphonooxypyruvate + L-Glutamate (R04173, EC 2.6.1.52). Catalysed by phosphoserine aminotransferase: ART_3715.
(3) O-Phospho-L-serine => L-Serine. O-Phospho-L-serine + H2O <=> L-Serine + Orthophosphate (R00582, EC 3.1.3.3). Catalysed by phosphoserine phosphatase: ART_0705.

## Reaction sequence 2 (genes listed for only part of it)
(1) Glycine => L-Serine. 5,10-Methylenetetrahydrofolate + Glycine + H2O <=> Tetrahydrofolate + L-Serine (R00945, EC 2.1.2.1). Catalysed by glycine hydroxymethyltransferase: ART_1855, ART_3884, ART_1484.
(2) L-Serine => Hydroxypyruvate. L-Serine + Glyoxylate <=> Hydroxypyruvate + Glycine (R00588, EC 2.6.1.45). Catalysed by alanine-glyoxylate transaminase / serine-glyoxylate transaminase / serine-pyruvate transaminase: ART_1825.
(3) Hydroxypyruvate => D-Glycerate. Reaction R01388. No gene is listed for this step.
(4) D-Glycerate => 2-Phospho-D-glycerate. Reaction R08572. No gene is listed for this step.
(5) 2-Phospho-D-glycerate <=> Phosphoenolpyruvate. 2-Phospho-D-glycerate <=> Phosphoenolpyruvate + H2O (R00658, EC 4.2.1.11). Catalysed by enolase 1/2/3: ART_3916.
(6) Phosphoenolpyruvate => Oxaloacetate. Orthophosphate + Oxaloacetate <=> H2O + Phosphoenolpyruvate + CO2 (R00345, EC 4.1.1.31). Catalysed by phosphoenolpyruvate carboxylase: ART_3224.
(7) Oxaloacetate => (S)-Malate. (S)-Malate + NAD+ <=> Oxaloacetate + NADH + H+ (R00342, EC 1.1.1.37). Catalysed by malate dehydrogenase: ART_1958.
(8) (S)-Malate => L-Malyl-CoA. Reaction R01256. No gene is listed for this step.
(9) L-Malyl-CoA => Glyoxylate. Reaction R00473. No gene is listed for this step.
(10) Glyoxylate => Glycine. Reaction R00588 (ART_1825), as in step 2 of reaction sequence 2.

## Reaction sequence 3 (genes listed for only part of it)
(1) D-Ribulose 5-phosphate + Formaldehyde => D-arabino-Hex-3-ulose 6-phosphate. Reaction R05338. No gene is listed for this step.
(2) D-arabino-Hex-3-ulose 6-phosphate => D-Fructose 6-phosphate. Reaction R05339. No gene is listed for this step.
(3) D-Fructose 6-phosphate => D-Fructose 1,6-bisphosphate. ATP + D-Fructose 6-phosphate <=> ADP + D-Fructose 1,6-bisphosphate (R00756, EC 2.7.1.11). Catalysed by ATP-dependent phosphofructokinase / diphosphate-dependent phosphofructokinase: ART_2153.
(4) D-Fructose 1,6-bisphosphate <=> D-Glyceraldehyde 3-phosphate. D-Fructose 1,6-bisphosphate <=> Glycerone phosphate + D-Glyceraldehyde 3-phosphate (R01068, EC 4.1.2.13). Catalysed by fructose-bisphosphate aldolase, class II: ART_2452, ART_4166.

## Further reactions
- Acetate <=> Acetyl phosphate. ATP + Acetate <=> ADP + Acetyl phosphate (R00315, EC 2.7.2.1). Catalysed by acetate kinase: ART_2332.
- Acetyl phosphate <=> Acetyl-CoA. Acetyl-CoA + Orthophosphate <=> CoA + Acetyl phosphate (R00230, EC 2.3.1.8). Catalysed by phosphate acetyltransferase: ART_2333.
- Acetate <=> Acetyl-CoA. ATP + Acetate + CoA <=> AMP + Diphosphate + Acetyl-CoA (R00235, EC 6.2.1.1). Catalysed by acetyl-CoA synthetase: ART_2469, ART_1556, ART_3055.
- (2R)-3-Sulfolactate => 3-Sulfopyruvate. (2R)-3-Sulfolactate + NAD+ <=> 3-Sulfopyruvate + NADH + H+ (R07136, EC 1.1.1.37). Catalysed by malate dehydrogenase: ART_1958.
- D-Fructose 1,6-bisphosphate => D-Fructose 6-phosphate. D-Fructose 1,6-bisphosphate + H2O <=> D-Fructose 6-phosphate + Orthophosphate (R00762, EC 3.1.3.11). Catalysed by fructose-1,6-bisphosphatase II: ART_3956.
- L-Serine => 5,10-Methylenetetrahydromethanopterin. L-Serine + 5,6,7,8-Tetrahydromethanopterin <=> 5,10-Methylenetetrahydromethanopterin + Glycine + H2O (R09099, EC 2.1.2.1). Catalysed by glycine hydroxymethyltransferase: ART_1855, ART_3884, ART_1484.
- 2-Phospho-D-glycerate <=> 3-Phospho-D-glycerate (R01518, EC 5.4.2.11). Catalysed by 2,3-bisphosphoglycerate-dependent phosphoglycerate mutase: ART_3314.
- Formaldehyde => Formate. Formaldehyde + NAD+ + H2O <=> Formate + NADH + H+ (R00604, EC 1.2.1.46). Catalysed by glutathione-independent formaldehyde dehydrogenase: ART_2636.
- Trimethylamine => Trimethylamine N-oxide. Trimethylamine + NADPH + H+ + Oxygen <=> Trimethylamine N-oxide + NADP+ + H2O (R05623, EC 1.14.13.148). Catalysed by trimethylamine monooxygenase: ART_3120.

This pathway is Methane metabolism - Arthrobacter sp. PAMC 25486.
KEGG pathway arm00680
Class: Metabolism > Energy metabolism

## Modules complete in this genome
- Serine biosynthesis, glycerate-3P => serine (M00020)
